# Cardiolipin Biosynthesis CL(i-14:0/i-16:0/i-21:0/i-24:0) (SMP0063242, PW064201)

Organism: Homo sapiens
Category: Disease

## Summary
Cardiolipin (CL) is an important component of the inner mitochondrial membrane where it constitutes about 20% of the total lipid composition. It is essential for the optimal function of numerous enzymes that are involved in mitochondrial energy metabolism. (Wikipedia) Cardiolipin biosynthesis occurs mainly in the mitochondria, but there also exists an alternative synthesis route for CDP-diacylglycerol that takes place in the endoplasmic reticulum. This second route may supplement this pathway. All membrane-localized enzymes are coloured dark green in the image. First, dihydroxyacetone phosphate (or glycerone phosphate) from glycolysis is used by the cytosolic enzyme glycerol-3-phosphate dehydrogenase [NAD(+)] to synthesize sn-glycerol 3-phosphate. Second, the mitochondrial outer membrane enzyme glycerol-3-phosphate acyltransferase esterifies an acyl-group to the sn-1 position of sn-glycerol 3-phosphate to form 1-acyl-sn-glycerol 3-phosphate (lysophosphatidic acid or LPA). Third, the enzyme 1-acyl-sn-glycerol-3-phosphate acyltransferase converts LPA into phosphatidic acid (PA or 1,2-diacyl-sn-glycerol 3-phosphate) by esterifying an acyl-group to the sn-2 position of the glycerol backbone. PA is then transferred to the inner mitochondrial membrane to continue cardiolipin synthesis. Fourth, magnesium-dependent phosphatidate cytidylyltransferase catalyzes the conversion of PA into CDP-diacylglycerol. Fifth, CDP-diacylglycerol--glycerol-3-phosphate 3-phosphatidyltransferase synthesizes phosphatidylglycerophosphate (PGP). Sixth, phosphatidylglycerophosphatase and protein-tyrosine phosphatase dephosphorylates PGP to form phosphatidylglycerol (PG). Last, cardiolipin synthase catalyzes the synthesis of cardiolipin by transferring a phosphatidyl group from a second CDP-diacylglycerol to PG. It requires a divalent metal cation cofactor. Newly synthesized cardiolipins undergo remodeling, a process carried out by the enzyme tafazzin. A mutated tafazzin gene disrupts this post-synthetic remodeling and causes Barth syndrome (BTHS), an X-linked human disease (PMID: 16973164). BTHS patients seem to lack acyl specificity and consequently, many potential cardiolipin species can exist (PMID: 16226238).

## Steps
1. NADH + Dihydroxyacetone phosphate + Hydrogen Ion => NAD + Glycerol 3-phosphate; enzyme: Glycerol-3-phosphate dehydrogenase [NAD(+)], cytoplasmic (GPD1)
2. Isotetradecanoyl-CoA + Glycerol 3-phosphate => Coenzyme A + LPA(i-14:0/0:0); enzyme: Glycerol-3-phosphate acyltransferase 1, mitochondrial (GPAM)
3. LPA(i-14:0/0:0) + Isohexadecanoyl-CoA => Coenzyme A + PA(i-14:0/i-16:0); enzyme: 1-acyl-sn-glycerol-3-phosphate acyltransferase epsilon (AGPAT5)
4. Cytidine triphosphate + PA(i-14:0/i-16:0) => CDP-DG(i-14:0/i-16:0) + Pyrophosphate; enzyme: Phosphatidate cytidylyltransferase 2 (CDS2); EC 2.7.7.41
5. CDP-DG(i-14:0/i-16:0) + Glycerol 3-phosphate => Cytidine monophosphate + PGP(i-14:0/i-16:0); enzyme: CDP-diacylglycerol--glycerol-3-phosphate 3-phosphatidyltransferase, mitochondrial (PGS1); EC 2.7.8.5
6. Water + PGP(i-14:0/i-16:0) => PG(i-14:0/i-16:0) + Phosphate; enzyme: Phosphatidylglycerophosphatase and protein-tyrosine phosphatase 1 (PTPMT1)
7. CDP-DG(i-21:0/i-24:0) + PG(i-14:0/i-16:0) => Cytidine monophosphate + CL(i-14:0/i-16:0/i-21:0/i-24:0); enzyme: Cardiolipin synthase (CRLS1)

## Linked pathways
Glycolysis via Dihydroxyacetone phosphate

## Proteins
Phosphatidate cytidylyltransferase 2 (CDS2, O95674); Cardiolipin synthase (CRLS1, Q9UJA2); CDP-diacylglycerol--glycerol-3-phosphate 3-phosphatidyltransferase, mitochondrial (PGS1, Q32NB8); Glycerol-3-phosphate acyltransferase 1, mitochondrial (GPAM, Q9HCL2); Glycerol-3-phosphate dehydrogenase [NAD(+)], cytoplasmic (GPD1, P21695); Phosphatidylglycerophosphatase and protein-tyrosine phosphatase 1 (PTPMT1, Q8WUK0); 1-acyl-sn-glycerol-3-phosphate acyltransferase epsilon (AGPAT5, Q9NUQ2)

## Metabolites
CDP-DG(i-14:0/i-16:0); CDP-DG(i-21:0/i-24:0); CL(i-14:0/i-16:0/i-21:0/i-24:0); Coenzyme A; Cytidine monophosphate; Cytidine triphosphate; Dihydroxyacetone phosphate; Glycerol 3-phosphate; Hydrogen Ion; Isohexadecanoyl-CoA; Isotetradecanoyl-CoA; LPA(i-14:0/0:0); NAD; NADH; PA(i-14:0/i-16:0); PG(i-14:0/i-16:0); PGP(i-14:0/i-16:0); Phosphate; Pyrophosphate; Water

## References
PMID 16678169, PMID 21173190, PMID 22409430, PMID 18238778, PMID 16460752, PMID 24549054, PMID 7772607, PMID 14702039, PMID 17974005